Beta oxidation of phytanic acid (peroxisomal) in Homo sapiens
Subsystem of blankName (saracardoso/Metabolic_Models), a genome-scale metabolic model of Homo sapiens. It holds 21 reactions and 24 genes.

reaction | equation | compartment | EC | gene rule | PMID
MAR03480 | AMP + phytanoyl-CoA + PPi ⇌ ATP + CoA + phytanic acid | cytosol | 6.2.1.24 | SLC27A2 | 11356164, 11356164
MAR03482 | AMP + phytanoyl-CoA + PPi → ATP + CoA + phytanic acid | peroxisome | 6.2.1.24 | SLC27A2 | 11356164, 11356164, 10198260 Closed in the default model.
MAR03484 | AKG + O2 + phytanoyl-CoA → 2-hydroxyphytanoyl-CoA + CO2 + succinate | peroxisome | 1.14.11.18 | PHYH | 8954107, 8954107, 16186124, 11555634
MAR03486 | 2-hydroxyphytanoyl-CoA → 2(S)-pristanal + formyl-CoA | peroxisome | 4.1.-.- | HACL1 or KRTAP11-1 | 10468558, 10468558, 9166898 Closed in the default model.
MAR03488 | 2(S)-pristanal + H2O + NAD+ → (2R,6S,10S)-pristanate + 2 H+ + NADH | peroxisome | 1.14.11.18 | PHYH | 9662422, 9662422, 11356164, 11356164 Closed in the default model.
MAR03489 | (2R,6S,10S)-pristanate + ATP + CoA → (2S)-pristanoyl-CoA + AMP + PPi | peroxisome | 6.2.1.3 | ACSL4 or ACSBG1 or ACOT2 or ACSL3 or ACSBG2 or SLC27A2 or ACSL1 or ACSL6 or ACOT4 or ACSL5 or MEIKIN | 11356164, 11356164 Closed in the default model.
MAR03498 | (2S)-pristanoyl-CoA + O2 → H2O2 + trans-2,3-dehydropristanoyl-CoA | peroxisome | 1.3.3.6 | ACOX3 or ACOX1 | 11356164, 9271077, 11356164, 8387517, 8943006, 15599942 Closed in the default model.
MAR03501 | H2O + trans-2,3-dehydropristanoyl-CoA → 3-hydroxypristanoyl-CoA | peroxisome | 4.2.1.17 | HADHA and EHHADH and ECI1 and ECI2 | 11060359, 16385454, 8902629, 9089413 Closed in the default model.
MAR03503 | 3-hydroxypristanoyl-CoA + NAD+ → 3-ketopristanoyl-CoA + H+ + NADH | peroxisome | 1.1.1.35, 1.1.1.211 | ACAA1 and EHHADH and HSD17B4 | 11060359, 16385454, 8902629, 9089413 Closed in the default model.
MAR03505 | 3-ketopristanoyl-CoA + CoA → 4,8,12-trimethyltridecanoyl-CoA + propanoyl-CoA | peroxisome | 2.3.1.154 | ACAA1 and MYO5B | 10706581, 16685654 Closed in the default model.
MAR03506 | 4,8,12-trimethyltridecanoyl-CoA + O2 → (4R,8R,12R)-trimethyl-(2E)-tridecenoyl-CoA + H2O2 | peroxisome | 1.3.3.6 | ACOX3 or ACOX1 | 11356164, 9271077, 11356164, 9271077, 9469587 Closed in the default model.
MAR03508 | (4R,8R,12R)-trimethyl-(2E)-tridecenoyl-CoA + H2O → 3(R)-hydroxy-(4R,8R,12R)-trimethyl-tridecanoyl-CoA | peroxisome | 4.2.1.17 | HADHA and EHHADH and ECI1 and ECI2 | 11060359, 11060359 Closed in the default model.
MAR03509 | 3(R)-hydroxy-(4R,8R,12R)-trimethyl-tridecanoyl-CoA + NAD+ → 3-oxo-(4R,8R,12R)-trimethyl-tridecanoyl-CoA + H+ + NADH | peroxisome | 1.1.1.35, 1.1.1.211 | ACAA1 and EHHADH and HSD17B4 | 11060359, 11060359 Closed in the default model.
MAR03510 | 3-oxo-(4R,8R,12R)-trimethyl-tridecanoyl-CoA + CoA → (2R,6R,10R)-trimethyl-hendecanoyl-CoA + acetyl-CoA | peroxisome | 2.3.1.16 | ACAA1 and MYO5B | 11060359, 11060359 Closed in the default model.
MAR03511 | (2R,6R,10R)-trimethyl-hendecanoyl-CoA → (2S,6R,10R)-trimethyl-hendecanoyl-CoA | peroxisome | 5.1.99.4 | AMACR | 11060359, 11060359 Closed in the default model.
MAR03512 | (2S,6R,10R)-trimethyl-hendecanoyl-CoA + O2 → (2S,6R,10R)-trimethyl-(2E)-hendecenoyl-CoA + H2O2 | peroxisome | 1.3.3.6 | ACOX3 or ACOX1 | 11356164, 9271077, 11356164, 9271077 Closed in the default model.
MAR03513 | (2S,6R,10R)-trimethyl-(2E)-hendecenoyl-CoA + H2O → 3(R)-hydroxy-(2S,6R,10)-trimethyl-hendecanoyl-CoA | peroxisome | 4.2.1.17 | HADHA and EHHADH and ECI1 and ECI2 | 11060359, 11060359 Closed in the default model.
MAR03514 | 3(R)-hydroxy-(2S,6R,10)-trimethyl-hendecanoyl-CoA + NAD+ → 3-oxo-(2S,6R,10R)-trimethyl-hendecanoyl-CoA + H+ + NADH | peroxisome | 1.1.1.35, 1.1.1.211 | ACAA1 and EHHADH and HSD17B4 | 11060359, 11060359 Closed in the default model.
MAR03515 | 3-oxo-(2S,6R,10R)-trimethyl-hendecanoyl-CoA + CoA → 4(R),8-dimethyl-nonanoyl-CoA + propanoyl-CoA | peroxisome | 2.3.1.154 | ACAA1 and MYO5B | 11060359, 11060359 Closed in the default model.
MAR03491 | (2R)-pristanoyl-CoA → (2S)-pristanoyl-CoA | peroxisome | 5.1.99.4 | AMACR | 11060344, 11060359, 7649182 Closed in the default model.
MAR03493 | (2R)-pristanoyl-CoA + AMP + PPi → ATP + CoA + pristanic acid | peroxisome | 6.2.1.- | SLC27A2 | 11356164, 11356164, 10198260 Closed in the default model.

Genes: SLC27A2, PHYH, HACL1, KRTAP11-1, ACSL4, ACSBG1, ACOT2, ACSL3, ACSBG2, ACSL1, ACSL6, ACOT4, ACSL5, MEIKIN, AMACR, ACOX3, ACOX1, HADHA, EHHADH, ECI1, ECI2, ACAA1, HSD17B4, MYO5B